Pathway: Metabolic pathways - Arthrobacter sp. PAMC25564 (part 2 of 8)
KEGG pathway artp01100
Organism: Arthrobacter sp. PAMC25564 (Prokaryotes > Bacteria > Actinomycetota > Arthrobacter)
Genes are placed on KEGG's reference pathway by orthology. The organism may not use every step.

[Methylcitrate cycle (module M00982, complete in this genome)]
1) Oxaloacetate + Propanoyl-CoA <=> 2-Methylcitrate. 2-Methylcitrate + CoA <=> Propanoyl-CoA + Oxaloacetate + H2O (R00931, EC 2.3.3.5). Catalysed by 2-methylcitrate synthase: E5206_15810.
2) 2-Methylcitrate <=> 2-Methyl-trans-aconitate. Reaction R11263. No gene is listed for this step.
3) 2-Methyl-trans-aconitate <=> (Z)-But-2-ene-1,2,3-tricarboxylate. Reaction R11264. No gene is listed for this step.
- Alternative to steps 2-3: 2-Methylcitrate <=> (Z)-But-2-ene-1,2,3-tricarboxylate. 2-Methylcitrate <=> (Z)-But-2-ene-1,2,3-tricarboxylate + H2O (R04424, EC 4.2.1.79). Catalysed by 2-methylcitrate dehydratase: E5206_15800.
4) (Z)-But-2-ene-1,2,3-tricarboxylate <=> (2S,3R)-3-Hydroxybutane-1,2,3-tricarboxylate. (2S,3R)-3-Hydroxybutane-1,2,3-tricarboxylate <=> (Z)-But-2-ene-1,2,3-tricarboxylate + H2O (R04425, EC 4.2.1.99). Catalysed by aconitate hydratase A / 2-methylisocitrate dehydratase: E5206_14320, E5206_15240.
5) (2S,3R)-3-Hydroxybutane-1,2,3-tricarboxylate <=> Succinate. (2S,3R)-3-Hydroxybutane-1,2,3-tricarboxylate <=> Pyruvate + Succinate (R00409, EC 4.1.3.30). Catalysed by isocitrate/methylisocitrate lyase: aceA (E5206_00725); methylisocitrate lyase: prpB (E5206_15805).
6) Succinate <=> Fumarate. Reaction R02164 (E5206_17650, E5206_14325, E5206_17655, sdhC, E5206_17645), as in step 8 of module M00009.
7) Fumarate <=> (S)-Malate. Reaction R01082 (E5206_17400), as in step 9 of module M00009.
8) (S)-Malate <=> Oxaloacetate. Reaction R00361 (E5206_09190), as in step 10 of module M00009.

[Threonine biosynthesis, aspartate => homoserine => threonine (module M00018, complete in this genome)]
1) L-Aspartate <=> 4-Phospho-L-aspartate. Reaction R00480 (E5206_00825), as in step 1 of module M00016.
2) 4-Phospho-L-aspartate <=> L-Aspartate 4-semialdehyde. Reaction R02291 (asd), as in step 2 of module M00016.
3) L-Aspartate 4-semialdehyde <=> L-Homoserine. L-Homoserine + NAD+ <=> L-Aspartate 4-semialdehyde + NADH + H+ (R01773, EC 1.1.1.3). Catalysed by homoserine dehydrogenase: E5206_08800. Alternatively: L-Homoserine + NADP+ <=> L-Aspartate 4-semialdehyde + NADPH + H+ (R01775, EC 1.1.1.3). Catalysed by homoserine dehydrogenase: E5206_08800.
4) L-Homoserine <=> O-Phospho-L-homoserine. ATP + L-Homoserine <=> ADP + O-Phospho-L-homoserine (R01771, EC 2.7.1.39). Catalysed by homoserine kinase: E5206_08810.
5) O-Phospho-L-homoserine <=> L-Threonine. O-Phospho-L-homoserine + H2O <=> L-Threonine + Orthophosphate (R01466, EC 4.2.3.1). Catalysed by threonine synthase: E5206_08805.

[Pyrimidine deoxyribonucleotide biosynthesis, UDP => dTTP (module M00938, complete in this genome)]
1) UDP <=> dUDP. Reaction R02018 (nrdE, nrdF), as in step 7 of module M00053.
2) dUDP <=> dUTP. Reaction R02331 (E5206_10580), as in step 8 of module M00053.
3) dUTP <=> dUMP. dUTP + H2O <=> dUMP + Diphosphate (R02100, EC 3.6.1.23). Catalysed by dUTP diphosphatase: E5206_15280.
4) dUMP <=> dTMP. dUMP + 5,10-Methylenetetrahydrofolate <=> Dihydrofolate + dTMP (R02101, EC 2.1.1.45). Catalysed by thymidylate synthase: E5206_06855.
5) dTMP <=> dTDP. ATP + dTMP <=> ADP + dTDP (R02094, EC 2.7.4.9). Catalysed by dTMP kinase: E5206_00010.
6) dTDP <=> dTTP. ATP + dTDP <=> ADP + dTTP (R02093, EC 2.7.4.6). Catalysed by nucleoside-diphosphate kinase: E5206_10580.

[Ornithine biosynthesis, glutamate => ornithine (module M00028, complete in this genome)]
1) L-Glutamate <=> N-Acetyl-L-glutamate. Acetyl-CoA + L-Glutamate <=> CoA + N-Acetyl-L-glutamate (R00259, EC 2.3.1.1). Catalysed by amino-acid N-acetyltransferase: E5206_02085; glutamate N-acetyltransferase / amino-acid N-acetyltransferase: argJ (E5206_15960).
2) N-Acetyl-L-glutamate <=> N-Acetyl-L-glutamate 5-phosphate. ATP + N-Acetyl-L-glutamate <=> ADP + N-Acetyl-L-glutamate 5-phosphate (R02649, EC 2.7.2.8). Catalysed by acetylglutamate kinase: argB (E5206_15955).
3) N-Acetyl-L-glutamate 5-phosphate <=> N-Acetyl-L-glutamate 5-semialdehyde. N-Acetyl-L-glutamate 5-semialdehyde + Orthophosphate + NADP+ <=> N-Acetyl-L-glutamate 5-phosphate + NADPH + H+ (R03443, EC 1.2.1.38). Catalysed by N-acetyl-gamma-glutamyl-phosphate reductase: E5206_15965.
4) N-Acetyl-L-glutamate 5-semialdehyde <=> N-Acetylornithine. N-Acetylornithine + 2-Oxoglutarate <=> N-Acetyl-L-glutamate 5-semialdehyde + L-Glutamate (R02283, EC 2.6.1.11). Catalysed by acetylornithine/N-succinyldiaminopimelate aminotransferase: E5206_15950.
5) N-Acetylornithine <=> L-Ornithine. N-Acetylornithine + L-Glutamate <=> L-Ornithine + N-Acetyl-L-glutamate (R02282, EC 2.3.1.35). Catalysed by glutamate N-acetyltransferase / amino-acid N-acetyltransferase: argJ.

[Guanine ribonucleotide biosynthesis, IMP => GDP,GTP (module M00050, complete in this genome)]
1) IMP <=> Xanthosine 5'-phosphate. IMP + NAD+ + H2O <=> Xanthosine 5'-phosphate + NADH + H+ (R01130, EC 1.1.1.205). Catalysed by IMP dehydrogenase: guaB (E5206_07445), E5206_07455.
2) Xanthosine 5'-phosphate <=> GMP. ATP + Xanthosine 5'-phosphate + Ammonia <=> AMP + Diphosphate + GMP (R01230, EC 6.3.5.2). Catalysed by GMP synthase (glutamine-hydrolysing): guaA (E5206_07480), E5206_12435, E5206_16990. Alternatively: ATP + Xanthosine 5'-phosphate + L-Glutamine + H2O <=> AMP + Diphosphate + GMP + L-Glutamate (R01231, EC 6.3.5.2). Catalysed by GMP synthase (glutamine-hydrolysing): guaA, E5206_12435, E5206_16990.
3) GMP <=> GDP. ATP + GMP <=> ADP + GDP (R00332, EC 2.7.4.8). Catalysed by guanylate kinase: E5206_11905.
4) GDP <=> GTP. ATP + GDP <=> ADP + GTP (R00330, EC 2.7.4.6). Catalysed by nucleoside-diphosphate kinase: E5206_10580.

[Pyrimidine ribonucleotide biosynthesis, UMP => UDP/UTP,CDP/CTP (module M00052, complete in this genome)]
1) UMP <=> UDP. ATP + UMP <=> ADP + UDP (R00158, EC 2.7.4.22). Catalysed by uridylate kinase: E5206_16640.
2) UDP <=> UTP. ATP + UDP <=> ADP + UTP (R00156, EC 2.7.4.6). Catalysed by nucleoside-diphosphate kinase: E5206_10580.
3) UTP <=> CTP. ATP + UTP + Ammonia <=> ADP + Orthophosphate + CTP (R00571, EC 6.3.4.2). Catalysed by CTP synthase: E5206_15840. Alternatively: ATP + UTP + L-Glutamine + H2O <=> ADP + Orthophosphate + CTP + L-Glutamate (R00573, EC 6.3.4.2). Catalysed by CTP synthase: E5206_15840.
4) CTP <=> CDP. ATP + CDP <=> ADP + CTP (R00570, EC 2.7.4.6). Catalysed by nucleoside-diphosphate kinase: E5206_10580.

[NAD biosynthesis, aspartate => quinolinate => NAD (module M00115, complete in this genome)]
1) L-Aspartate <=> Iminoaspartate. L-Aspartate + Oxygen <=> Iminoaspartate + Hydrogen peroxide (R00481, EC 1.4.3.16). Catalysed by L-aspartate oxidase: nadB (E5206_09135).
2) Iminoaspartate <=> Quinolinate. Quinolinate + 2 H2O + Orthophosphate <=> Iminoaspartate + Glycerone phosphate (R04292, EC 2.5.1.72). Catalysed by quinolinate synthase: nadA (E5206_09130).
3) Quinolinate <=> Nicotinate D-ribonucleotide. Nicotinate D-ribonucleotide + Diphosphate + CO2 <=> Quinolinate + 5-Phospho-alpha-D-ribose 1-diphosphate (R03348, EC 2.4.2.19). Catalysed by nicotinate-nucleotide pyrophosphorylase (carboxylating): E5206_09140.
4) Nicotinate D-ribonucleotide <=> Deamino-NAD+. ATP + Nicotinate D-ribonucleotide <=> Diphosphate + Deamino-NAD+ (R03005, EC 2.7.7.18). Catalysed by nicotinate-nucleotide adenylyltransferase: E5206_10630.
5) Deamino-NAD+ <=> NAD+. ATP + Deamino-NAD+ + Ammonia <=> AMP + Diphosphate + NAD+ (R00189, EC 6.3.1.5). Catalysed by NAD+ synthase: nadE (E5206_01125).

[Coenzyme A biosynthesis, pantothenate => CoA (module M00120, complete in this genome)]
1) Pantothenate <=> D-4'-Phosphopantothenate. ATP + Pantothenate <=> ADP + D-4'-Phosphopantothenate (R03018, EC 2.7.1.33). Catalysed by type I pantothenate kinase: E5206_07315.
2) D-4'-Phosphopantothenate <=> (R)-4'-Phosphopantothenoyl-L-cysteine. CTP + D-4'-Phosphopantothenate + L-Cysteine <=> CMP + Diphosphate + (R)-4'-Phosphopantothenoyl-L-cysteine (R04231, EC 6.3.2.5). Catalysed by phosphopantothenoylcysteine decarboxylase / phosphopantothenate---cysteine ligase: E5206_11915.
3) (R)-4'-Phosphopantothenoyl-L-cysteine <=> Pantetheine 4'-phosphate. (R)-4'-Phosphopantothenoyl-L-cysteine <=> Pantetheine 4'-phosphate + CO2 (R03269, EC 4.1.1.36). Catalysed by phosphopantothenoylcysteine decarboxylase / phosphopantothenate---cysteine ligase: E5206_11915.
4) Pantetheine 4'-phosphate <=> Dephospho-CoA. ATP + Pantetheine 4'-phosphate <=> Diphosphate + Dephospho-CoA (R03035, EC 2.7.7.3). Catalysed by pantetheine-phosphate adenylyltransferase: coaD (E5206_10030).
5) Dephospho-CoA <=> CoA. ATP + Dephospho-CoA <=> ADP + CoA (R00130, EC 2.7.1.24). Catalysed by dephospho-CoA kinase: E5206_13250.

[GABA (gamma-Aminobutyrate) shunt (module M00027, complete in this genome)]
1) L-Glutamate <=> 4-Aminobutanoate. L-Glutamate <=> 4-Aminobutanoate + CO2 (R00261, EC 4.1.1.15). Catalysed by glutamate decarboxylase: E5206_13560.
2) 4-Aminobutanoate <=> Succinate semialdehyde. 4-Aminobutanoate + 2-Oxoglutarate <=> Succinate semialdehyde + L-Glutamate (R01648, EC 2.6.1.19). Catalysed by 4-aminobutyrate aminotransferase / (S)-3-amino-2-methylpropionate transaminase / 5-aminovalerate transaminase: gabT (E5206_06460), gabT (E5206_12410).
3) Succinate semialdehyde <=> Succinate. Succinate semialdehyde + NAD+ + H2O <=> Succinate + NADH + H+ (R00713, EC 1.2.1.16). Catalysed by succinate-semialdehyde dehydrogenase / glutarate-semialdehyde dehydrogenase: E5206_14670, E5206_17285. Alternatively: Succinate semialdehyde + NADP+ + H2O <=> Succinate + NADPH + H+ (R00714, EC 1.2.1.16, 1.2.1.79). Catalysed by succinate-semialdehyde dehydrogenase / glutarate-semialdehyde dehydrogenase: E5206_14670, E5206_17285.

[Methionine degradation (module M00035, complete in this genome)]
1) L-Methionine <=> S-Adenosyl-L-methionine. Orthophosphate + Diphosphate + S-Adenosyl-L-methionine <=> ATP + L-Methionine + H2O (R00177, EC 2.5.1.6). Catalysed by S-adenosylmethionine synthetase: E5206_11920.
2) S-Adenosyl-L-methionine <=> S-Adenosyl-L-homocysteine. S-Adenosyl-L-methionine + DNA cytosine <=> S-Adenosyl-L-homocysteine + 5-Methylcytosine in DNA (R04858, EC 2.1.1.37). Catalysed by DNA (cytosine-5)-methyltransferase 1: E5206_09505.
3) S-Adenosyl-L-homocysteine <=> L-Homocysteine. S-Adenosyl-L-homocysteine + H2O <=> Adenosine + L-Homocysteine (R00192, EC 3.13.2.1). Catalysed by adenosylhomocysteinase: E5206_17310.
4) L-Serine + L-Homocysteine <=> L-Cystathionine. L-Serine + L-Homocysteine <=> L-Cystathionine + H2O (R01290, EC 4.2.1.22). Catalysed by cystathionine beta-synthase: E5206_06675.

[Adenine ribonucleotide biosynthesis, IMP => ADP,ATP (module M00049, complete in this genome)]
1) IMP <=> N6-(1,2-Dicarboxyethyl)-AMP. GTP + IMP + L-Aspartate <=> GDP + Orthophosphate + N6-(1,2-Dicarboxyethyl)-AMP (R01135, EC 6.3.4.4). Catalysed by adenylosuccinate synthase: E5206_00960.
2) N6-(1,2-Dicarboxyethyl)-AMP <=> AMP. N6-(1,2-Dicarboxyethyl)-AMP <=> Fumarate + AMP (R01083, EC 4.3.2.2). Catalysed by adenylosuccinate lyase: purB.
3) AMP <=> ADP. ATP + AMP <=> 2 ADP (R00127, EC 2.7.4.3). Catalysed by adenylate kinase: E5206_07150.
4) ADP <=> ATP. ATP + NDP <=> ADP + Nucleoside triphosphate (R00331, EC 2.7.4.6). Catalysed by nucleoside-diphosphate kinase: E5206_10580.

[C1-unit interconversion, prokaryotes (module M00140, complete in this genome)]
1) Tetrahydrofolate <=> 5,10-Methylenetetrahydrofolate. 5,10-Methylenetetrahydrofolate + Glycine + H2O <=> Tetrahydrofolate + L-Serine (R00945, EC 2.1.2.1). Catalysed by glycine hydroxymethyltransferase: E5206_02650, E5206_04465, E5206_09870, E5206_17695, E5206_18925.
2) 5,10-Methylenetetrahydrofolate <=> 5,10-Methenyltetrahydrofolate. 5,10-Methylenetetrahydrofolate + NADP+ <=> 5,10-Methenyltetrahydrofolate + NADPH (R01220, EC 1.5.1.5). Catalysed by methylenetetrahydrofolate dehydrogenase (NADP+) / methenyltetrahydrofolate cyclohydrolase: E5206_17690.
3) 5,10-Methenyltetrahydrofolate <=> 10-Formyltetrahydrofolate. 5,10-Methenyltetrahydrofolate + H2O <=> 10-Formyltetrahydrofolate + H+ (R01655, EC 3.5.4.9). Catalysed by methylenetetrahydrofolate dehydrogenase (NADP+) / methenyltetrahydrofolate cyclohydrolase: E5206_17690.
4) 10-Formyltetrahydrofolate <=> Tetrahydrofolate. Tetrahydrofolate + Formate + ATP <=> ADP + Orthophosphate + 10-Formyltetrahydrofolate (R00943, EC 6.3.4.3). Catalysed by formate--tetrahydrofolate ligase: E5206_07360.

[Histidine degradation, histidine => N-formiminoglutamate => glutamate (module M00045, complete in this genome)]
1) L-Histidine <=> Urocanate. L-Histidine <=> Urocanate + Ammonia (R01168, EC 4.3.1.3). Catalysed by histidine ammonia-lyase: hutH (E5206_01495).
2) Urocanate <=> 4-Imidazolone-5-propanoate. 4-Imidazolone-5-propanoate <=> Urocanate + H2O (R02914, EC 4.2.1.49). Catalysed by urocanate hydratase: E5206_01500.
3) 4-Imidazolone-5-propanoate <=> N-Formimino-L-glutamate. 4-Imidazolone-5-propanoate + H2O <=> N-Formimino-L-glutamate (R02288, EC 3.5.2.7). Catalysed by imidazolonepropionase: E5206_16825.
4) N-Formimino-L-glutamate <=> N-Formyl-L-glutamate. Reaction R02286. No gene is listed for this step.
5) N-Formyl-L-glutamate <=> L-Glutamate. Reaction R00525. No gene is listed for this step.
- Alternative to steps 4-5: N-Formimino-L-glutamate <=> L-Glutamate. N-Formimino-L-glutamate + H2O <=> L-Glutamate + Formamide (R02285, EC 3.5.3.8). Catalysed by formiminoglutamase: hutG (E5206_01430).

[UDP-Glc biosynthesis, Glc => UDP-Glc (module M00549, complete in this genome)]
1) alpha-D-Glucose <=> alpha-D-Glucose 6-phosphate. Reaction R01786 (E5206_02830, E5206_15685), as in step 1 of module M00001. Alternatively: Reaction R02189 (E5206_15500), as in step 1 of module M00001.
2) alpha-D-Glucose 6-phosphate <=> D-Glucose 1-phosphate. D-Glucose 1-phosphate <=> alpha-D-Glucose 6-phosphate (R00959, EC 5.4.2.2). Catalysed by phosphoglucomutase: E5206_02335.
3) D-Glucose 1-phosphate <=> UDP-glucose. UTP + D-Glucose 1-phosphate <=> Diphosphate + UDP-glucose (R00289, EC 2.7.7.9). Catalysed by UTP--glucose-1-phosphate uridylyltransferase: galU (E5206_06080), galU (E5206_07505).

[Glycine cleavage system (module M00621, complete in this genome)]
1) Glycine + Lipoylprotein <=> [Protein]-S8-aminomethyldihydrolipoyllysine + CO2 (R03425, EC 1.4.4.2). Catalysed by glycine cleavage system P protein (glycine dehydrogenase): gcvP (E5206_02635), gcvP (E5206_18940).
2) [Protein]-S8-aminomethyldihydrolipoyllysine + Tetrahydrofolate <=> Dihydrolipoylprotein + 5,10-Methylenetetrahydrofolate + Ammonia (R04125, EC 2.1.2.10). Catalysed by glycine cleavage system T protein (aminomethyltransferase): gcvT (E5206_02640), gcvT (E5206_18935).
3) Dihydrolipoylprotein <=> Lipoylprotein. Dihydrolipoylprotein + NAD+ <=> Lipoylprotein + NADH + H+ (R03815, EC 1.8.1.4). Catalysed by dihydrolipoyl dehydrogenase: lpdA.
4) From the substrate of step 2: Glycine + Tetrahydrofolate <=> Ammonia + 5,10-Methylenetetrahydrofolate. Glycine + Tetrahydrofolate + NAD+ <=> 5,10-Methylenetetrahydrofolate + Ammonia + CO2 + NADH + H+ (R01221, EC 1.4.1.27). Catalysed by glycine cleavage system P protein (glycine dehydrogenase): gcvP; dihydrolipoyl dehydrogenase: lpdA; glycine cleavage system T protein (aminomethyltransferase): gcvT; glycine cleavage system H protein: gcvH (E5206_02645), gcvH (E5206_15725), gcvH (E5206_18930).

[Galactose degradation, Leloir pathway, galactose => alpha-D-glucose-1P (module M00632, complete in this genome)]
1) D-Galactose <=> alpha-D-Galactose (R10619, EC 5.1.3.3). Catalysed by aldose 1-epimerase: E5206_17485.
2) alpha-D-Galactose <=> alpha-D-Galactose 1-phosphate. ATP + alpha-D-Galactose <=> ADP + alpha-D-Galactose 1-phosphate (R01092, EC 2.7.1.6). Catalysed by galactokinase: galK (E5206_17490).
3) alpha-D-Galactose 1-phosphate + UDP-glucose <=> UDP-alpha-D-galactose + D-Glucose 1-phosphate. UDP-glucose + alpha-D-Galactose 1-phosphate <=> D-Glucose 1-phosphate + UDP-alpha-D-galactose (R00955, EC 2.7.7.12). Catalysed by UDPglucose--hexose-1-phosphate uridylyltransferase: galT (E5206_05155).
4) UDP-alpha-D-galactose <=> UDP-glucose. UDP-glucose <=> UDP-alpha-D-galactose (R00291, EC 5.1.3.2). Catalysed by UDP-glucose 4-epimerase: galE (E5206_07810), galE (E5206_13810), galE (E5206_17380).

[Leucine biosynthesis, 2-oxoisovalerate => 2-oxoisocaproate (module M00432, complete in this genome)]
1) 3-Methyl-2-oxobutanoic acid + Acetyl-CoA <=> alpha-Isopropylmalate. alpha-Isopropylmalate + CoA <=> Acetyl-CoA + 3-Methyl-2-oxobutanoic acid + H2O (R01213, EC 2.3.3.13). Catalysed by 2-isopropylmalate synthase: leuA (E5206_12085).
2) alpha-Isopropylmalate => (2R,3S)-3-Isopropylmalate. alpha-Isopropylmalate <=> 2-Isopropylmaleate + H2O (R03968, EC 4.2.1.33). Catalysed by 3-isopropylmalate/(R)-2-methylmalate dehydratase large subunit: leuC (E5206_09960); 3-isopropylmalate/(R)-2-methylmalate dehydratase small subunit: leuD (E5206_09965). Then: (2R,3S)-3-Isopropylmalate <=> 2-Isopropylmaleate + H2O (R04001, EC 4.2.1.33). Catalysed by 3-isopropylmalate/(R)-2-methylmalate dehydratase large subunit: leuC; 3-isopropylmalate/(R)-2-methylmalate dehydratase small subunit: leuD.
3) (2R,3S)-3-Isopropylmalate <=> 4-Methyl-2-oxopentanoate. (2R,3S)-3-Isopropylmalate + NAD+ <=> (2S)-2-Isopropyl-3-oxosuccinate + NADH + H+ (R04426, EC 1.1.1.85). Catalysed by 3-isopropylmalate dehydrogenase: E5206_09675. Then: 4-Methyl-2-oxopentanoate + CO2 <=> (2S)-2-Isopropyl-3-oxosuccinate (R01652). Non-enzymatic.

[dTDP-L-Rha biosynthesis, Glc-1P => dTDP-L-Rha (module M00793, complete in this genome)]
1) D-Glucose 1-phosphate <=> dTDP-glucose. dTTP + D-Glucose 1-phosphate <=> Diphosphate + dTDP-glucose (R02328, EC 2.7.7.24). Catalysed by glucose-1-phosphate thymidylyltransferase: rfbA (E5206_08435).
2) dTDP-glucose <=> dTDP-4-oxo-6-deoxy-D-glucose. dTDP-glucose <=> dTDP-4-oxo-6-deoxy-D-glucose + H2O (R06513, EC 4.2.1.46). Catalysed by dTDP-glucose 4,6-dehydratase: rfbB (E5206_08475), E5206_13800.
3) dTDP-4-oxo-6-deoxy-D-glucose <=> dTDP-4-dehydro-beta-L-rhamnose (R06514, EC 5.1.3.13). Catalysed by dTDP-4-dehydrorhamnose 3,5-epimerase/reductase: E5206_08480.
4) dTDP-4-dehydro-beta-L-rhamnose <=> dTDP-L-rhamnose. dTDP-L-rhamnose + NADP+ <=> dTDP-4-dehydro-beta-L-rhamnose + NADPH + H+ (R02777, EC 1.1.1.133). Catalysed by dTDP-4-dehydrorhamnose 3,5-epimerase/reductase: E5206_08480.

[Lipoic acid biosynthesis, plants and bacteria, octanoyl-ACP => dihydrolipoyl-E2/H (module M00881, complete in this genome)]
1) Octanoyl-[acp] <=> [Lipoyl-carrier protein E2]-N6-octanoyl-L-lysine. Octanoyl-[acp] + Lipoyl-carrier protein E2 <=> [Lipoyl-carrier protein E2]-N6-octanoyl-L-lysine + Acyl-carrier protein (R12427, EC 2.3.1.181). Catalysed by lipoyl(octanoyl) transferase: lipB (E5206_15425).
2) [Lipoyl-carrier protein E2]-N6-octanoyl-L-lysine <=> Enzyme N6-(dihydrolipoyl)lysine. [Lipoyl-carrier protein E2]-N6-octanoyl-L-lysine + [Fe-S] cluster scaffold protein carrying a [4Fe-4S]2+ cluster + 2 S-Adenosyl-L-methionine + 2 Reduced [2Fe-2S] ferredoxin + 8 H+ <=> Enzyme N6-(dihydrolipoyl)lysine + [Fe-S] cluster scaffold protein + 2 Hydrogen sulfide + 4 Fe2+ + 2 L-Methionine + 2 5'-Deoxyadenosine + 2 Oxidized [2Fe-2S] ferredoxin (R12423, EC 2.8.1.8). Catalysed by lipoyl synthase: lipA (E5206_02660), lipA (E5206_15430).
3) From the substrate of step 1: Octanoyl-[acp] <=> [Glycine cleavage system H]-N6-octanoyl-L-lysine. Octanoyl-[acp] + Glycine cleavage system H <=> [Glycine cleavage system H]-N6-octanoyl-L-lysine + Acyl-carrier protein (R12428, EC 2.3.1.181). Catalysed by lipoyl(octanoyl) transferase: lipB.
4) [Glycine cleavage system H]-N6-octanoyl-L-lysine <=> Dihydrolipoylprotein. [Glycine cleavage system H]-N6-octanoyl-L-lysine + [Fe-S] cluster scaffold protein carrying a [4Fe-4S]2+ cluster + 2 S-Adenosyl-L-methionine + 2 Reduced [2Fe-2S] ferredoxin + 8 H+ <=> Dihydrolipoylprotein + [Fe-S] cluster scaffold protein + 2 Hydrogen sulfide + 4 Fe2+ + 2 L-Methionine + 2 5'-Deoxyadenosine + 2 Oxidized [2Fe-2S] ferredoxin (R12424, EC 2.8.1.8). Catalysed by lipoyl synthase: lipA.

[Serine biosynthesis, glycerate-3P => serine (module M00020, complete in this genome)]
1) 3-Phospho-D-glycerate <=> 3-Phosphonooxypyruvate. 3-Phospho-D-glycerate + NAD+ <=> 3-Phosphonooxypyruvate + NADH + H+ (R01513, EC 1.1.1.95). Catalysed by D-3-phosphoglycerate dehydrogenase / 2-oxoglutarate reductase: E5206_09645.
2) 3-Phosphonooxypyruvate <=> O-Phospho-L-serine. O-Phospho-L-serine + 2-Oxoglutarate <=> 3-Phosphonooxypyruvate + L-Glutamate (R04173, EC 2.6.1.52). Catalysed by phosphoserine aminotransferase: E5206_18810.
3) O-Phospho-L-serine <=> L-Serine. O-Phospho-L-serine + H2O <=> L-Serine + Orthophosphate (R00582, EC 3.1.3.3). Catalysed by phosphoserine phosphatase: serB (E5206_12930).

[Proline biosynthesis, glutamate => proline (module M00015, complete in this genome)]
1) L-Glutamate <=> L-Glutamyl 5-phosphate. ATP + L-Glutamate <=> ADP + L-Glutamyl 5-phosphate (R00239, EC 2.7.2.11). Catalysed by glutamate 5-kinase: E5206_10615.
2) L-Glutamyl 5-phosphate <=> L-Glutamate 5-semialdehyde. L-Glutamate 5-semialdehyde + Orthophosphate + NADP+ <=> L-Glutamyl 5-phosphate + NADPH + H+ (R03313, EC 1.2.1.41). Catalysed by glutamate-5-semialdehyde dehydrogenase: E5206_10620.
3) L-Glutamate 5-semialdehyde <=> (S)-1-Pyrroline-5-carboxylate. L-Glutamate 5-semialdehyde <=> (S)-1-Pyrroline-5-carboxylate + H2O (R03314). Non-enzymatic.
4) (S)-1-Pyrroline-5-carboxylate <=> L-Proline. L-Proline + NADP+ <=> (S)-1-Pyrroline-5-carboxylate + NADPH + H+ (R01251, EC 1.5.1.2). Catalysed by pyrroline-5-carboxylate reductase: E5206_05730.

[Betaine biosynthesis, choline => betaine (module M00555, complete in this genome)]
1) Choline <=> Betaine aldehyde. Choline + Acceptor <=> Betaine aldehyde + Reduced acceptor (R01025, EC 1.1.99.1). Catalysed by choline dehydrogenase: betA (E5206_00085).
2) Betaine aldehyde <=> Betaine. Betaine aldehyde + NAD+ + H2O <=> Betaine + NADH + 2 H+ (R02565, EC 1.2.1.8). Catalysed by betaine-aldehyde dehydrogenase: E5206_00080, E5206_06455. Alternatively: Betaine aldehyde + NADP+ + H2O <=> Betaine + NADPH + 2 H+ (R02566, EC 1.2.1.8). Catalysed by betaine-aldehyde dehydrogenase: E5206_00080, E5206_06455.

[Dissimilatory nitrate reduction, nitrate => ammonia (module M00530, complete in this genome)]
1) Nitrate <=> Nitrite. Nitrite + Acceptor + H2O <=> Nitrate + Reduced acceptor (R00798, EC 1.7.99.-). Catalysed by assimilatory nitrate reductase electron transfer subunit: E5206_17025; nitrate reductase / nitrite oxidoreductase, alpha subunit: E5206_01655; nitrate reductase / nitrite oxidoreductase, beta subunit: narH (E5206_01650); assimilatory nitrate reductase catalytic subunit: E5206_17020; nitrate reductase gamma subunit: narI (E5206_01640). Alternatively: Nitrate + Hydroquinone <=> Nitrite + Quinone + H2O (R09497, EC 1.7.5.1). Catalysed by nitrate reductase / nitrite oxidoreductase, alpha subunit: E5206_01655; nitrate reductase / nitrite oxidoreductase, beta subunit: narH; nitrate reductase gamma subunit: narI.
2) Nitrite <=> Ammonia. Ammonia + 3 NAD+ + 2 H2O <=> Nitrite + 3 NADH + 3 H+ (R00787, EC 1.7.1.15). Catalysed by nitrite reductase (NADH) large subunit: E5206_17080; nitrite reductase (NADH) small subunit: nirD (E5206_17075).

[Arginine biosynthesis, ornithine => arginine (module M00844, complete in this genome)]
1) Carbamoyl phosphate + L-Ornithine <=> L-Citrulline. Carbamoyl phosphate + L-Ornithine <=> Orthophosphate + L-Citrulline (R01398, EC 2.1.3.3). Catalysed by ornithine carbamoyltransferase: argF (E5206_15945).
2) L-Citrulline + L-Aspartate <=> N-(L-Arginino)succinate. ATP + L-Citrulline + L-Aspartate <=> AMP + Diphosphate + N-(L-Arginino)succinate (R01954, EC 6.3.4.5). Catalysed by argininosuccinate synthase: E5206_15935.
3) N-(L-Arginino)succinate <=> L-Arginine + Fumarate. N-(L-Arginino)succinate <=> Fumarate + L-Arginine (R01086, EC 4.3.2.1). Catalysed by argininosuccinate lyase: argH (E5206_15930).

[GDP-Man biosynthesis, Fru-6P => GDP-Man (module M01000, complete in this genome)]
1) D-Fructose 6-phosphate <=> D-Mannose 6-phosphate. D-Mannose 6-phosphate <=> D-Fructose 6-phosphate (R00772, EC 5.3.1.8). Catalysed by mannose-6-phosphate isomerase: manA (E5206_17370).
2) D-Mannose 6-phosphate <=> D-Mannose 1-phosphate (R01818, EC 5.4.2.8). Catalysed by phosphomannomutase: E5206_00270, E5206_17070.
3) D-Mannose 1-phosphate <=> GDP-mannose. GTP + D-Mannose 1-phosphate <=> Diphosphate + GDP-mannose (R00885, EC 2.7.7.13). Catalysed by mannose-1-phosphate guanylyltransferase: E5206_17635.

[Cysteine biosynthesis, serine => cysteine (module M00021, complete in this genome)]
1) L-Serine <=> O-Acetyl-L-serine. L-Serine + Acetyl-CoA <=> O-Acetyl-L-serine + CoA (R00586, EC 2.3.1.30). Catalysed by serine O-acetyltransferase: cysE (E5206_10320).
2) O-Acetyl-L-serine + Hydrogen sulfide <=> L-Cysteine. O-Acetyl-L-serine + Hydrogen sulfide <=> L-Cysteine + Acetate (R00897, EC 2.5.1.47). Catalysed by cysteine synthase: E5206_08710, cysK (E5206_10325).

[Phosphate acetyltransferase-acetate kinase pathway, acetyl-CoA => acetate (module M00579, complete in this genome)]
1) Acetyl-CoA <=> Acetyl phosphate. Acetyl-CoA + Orthophosphate <=> CoA + Acetyl phosphate (R00230, EC 2.3.1.8). Catalysed by phosphate acetyltransferase: E5206_05985.
2) Acetyl phosphate <=> Acetate. ATP + Acetate <=> ADP + Acetyl phosphate (R00315, EC 2.7.2.1). Catalysed by acetate kinase: E5206_05990.

[Glycogen degradation, glycogen => glucose-6P (module M00855, complete in this genome)]
1) Starch <=> D-Glucose 1-phosphate. Starch + Orthophosphate <=> Amylose + D-Glucose 1-phosphate (R02111, EC 2.4.1.1). Catalysed by glycogen phosphorylase: E5206_19060; 4-alpha-glucanotransferase: malQ (E5206_12780); glycogen debranching enzyme: glgX (E5206_19075).
2) D-Glucose 1-phosphate <=> D-Glucose 6-phosphate (R08639, EC 5.4.2.2). Catalysed by phosphoglucomutase: E5206_02335.

[Proline degradation, proline => glutamate (module M00970, complete in this genome)]
1) L-Proline <=> (S)-1-Pyrroline-5-carboxylate. L-Proline + Quinone <=> (S)-1-Pyrroline-5-carboxylate + Hydroquinone (R01253, EC 1.5.5.2). Catalysed by RHH-type transcriptional regulator, proline utilization regulon repressor / proline dehydrogenase / delta 1-pyrroline-5-carboxylate dehydrogenase: E5206_04295.
2) (S)-1-Pyrroline-5-carboxylate <=> L-Glutamate 5-semialdehyde. L-Glutamate 5-semialdehyde <=> (S)-1-Pyrroline-5-carboxylate + H2O (R03314). Non-enzymatic.
3) L-Glutamate 5-semialdehyde <=> L-Glutamate. L-Glutamate 5-semialdehyde + NADP+ + H2O <=> L-Glutamate + NADPH + H+ (R13148, EC 1.2.1.88). Catalysed by RHH-type transcriptional regulator, proline utilization regulon repressor / proline dehydrogenase / delta 1-pyrroline-5-carboxylate dehydrogenase: E5206_04295.

[beta-Oxidation (module M00087, partly present)]
1) Palmitoyl-CoA <=> trans-Hexadec-2-enoyl-CoA. Palmitoyl-CoA + FAD <=> trans-Hexadec-2-enoyl-CoA + FADH2 (R01279, EC 1.3.3.6, 1.3.8.7). Catalysed by acyl-CoA oxidase: E5206_12820; acyl-CoA dehydrogenase: E5206_12355.
2) trans-Hexadec-2-enoyl-CoA <=> (S)-3-Hydroxyhexadecanoyl-CoA. (S)-3-Hydroxyhexadecanoyl-CoA <=> trans-Hexadec-2-enoyl-CoA + H2O (R04738, EC 4.2.1.17). Catalysed by enoyl-CoA hydratase: E5206_01255.
3) (S)-3-Hydroxyhexadecanoyl-CoA <=> 3-Oxopalmitoyl-CoA. Reaction R04737. No gene is listed for this step.
4) 3-Oxopalmitoyl-CoA <=> Tetradecanoyl-CoA + Acetyl-CoA. Tetradecanoyl-CoA + Acetyl-CoA <=> CoA + 3-Oxopalmitoyl-CoA (R03991, EC 2.3.1.16). Catalysed by acetyl-CoA acyltransferase: E5206_14420, E5206_14375, E5206_15205.
5) Tetradecanoyl-CoA <=> trans-Tetradec-2-enoyl-CoA. Tetradecanoyl-CoA + FAD <=> trans-Tetradec-2-enoyl-CoA + FADH2 (R03990, EC 1.3.3.6, 1.3.8.7). Catalysed by acyl-CoA oxidase: E5206_12820; acyl-CoA dehydrogenase: E5206_12355.
6) trans-Tetradec-2-enoyl-CoA <=> (S)-3-Hydroxytetradecanoyl-CoA. (S)-3-Hydroxytetradecanoyl-CoA <=> trans-Tetradec-2-enoyl-CoA + H2O (R04740, EC 4.2.1.17). Catalysed by enoyl-CoA hydratase: E5206_01255.
7) (S)-3-Hydroxytetradecanoyl-CoA <=> 3-Oxotetradecanoyl-CoA. Reaction R04739. No gene is listed for this step.
8) 3-Oxotetradecanoyl-CoA <=> Lauroyl-CoA + Acetyl-CoA. Lauroyl-CoA + Acetyl-CoA <=> CoA + 3-Oxotetradecanoyl-CoA (R03858, EC 2.3.1.16). Catalysed by acetyl-CoA acyltransferase: E5206_14420, E5206_14375, E5206_15205.
9) Lauroyl-CoA <=> 2-trans-Dodecenoyl-CoA. Lauroyl-CoA + FAD <=> 2-trans-Dodecenoyl-CoA + FADH2 (R03857, EC 1.3.3.6, 1.3.8.7). Catalysed by acyl-CoA oxidase: E5206_12820; acyl-CoA dehydrogenase: E5206_12355.
10) 2-trans-Dodecenoyl-CoA <=> (S)-3-Hydroxydodecanoyl-CoA. (S)-3-Hydroxydodecanoyl-CoA <=> 2-trans-Dodecenoyl-CoA + H2O (R04170, EC 4.2.1.17). Catalysed by enoyl-CoA hydratase: E5206_01255.
11) (S)-3-Hydroxydodecanoyl-CoA <=> 3-Oxododecanoyl-CoA. Reaction R04741. No gene is listed for this step.
12) 3-Oxododecanoyl-CoA <=> Decanoyl-CoA + Acetyl-CoA. Decanoyl-CoA + Acetyl-CoA <=> CoA + 3-Oxododecanoyl-CoA (R04742, EC 2.3.1.16). Catalysed by acetyl-CoA acyltransferase: E5206_14420, E5206_14375, E5206_15205.
13) Decanoyl-CoA <=> trans-Dec-2-enoyl-CoA. Decanoyl-CoA + FAD <=> trans-Dec-2-enoyl-CoA + FADH2 (R04754, EC 1.3.3.6, 1.3.8.7). Catalysed by acyl-CoA oxidase: E5206_12820; acyl-CoA dehydrogenase: E5206_12355.
14) trans-Dec-2-enoyl-CoA <=> (S)-Hydroxydecanoyl-CoA. (S)-Hydroxydecanoyl-CoA <=> trans-Dec-2-enoyl-CoA + H2O (R04744, EC 4.2.1.17). Catalysed by enoyl-CoA hydratase: E5206_01255.
15) (S)-Hydroxydecanoyl-CoA <=> 3-Oxodecanoyl-CoA. Reaction R04743. No gene is listed for this step.
16) 3-Oxodecanoyl-CoA <=> Octanoyl-CoA + Acetyl-CoA. Octanoyl-CoA + Acetyl-CoA <=> CoA + 3-Oxodecanoyl-CoA (R03778, EC 2.3.1.16). Catalysed by acetyl-CoA acyltransferase: E5206_14420, E5206_14375, E5206_15205.
17) Octanoyl-CoA <=> trans-Oct-2-enoyl-CoA. Octanoyl-CoA + FAD <=> trans-Oct-2-enoyl-CoA + FADH2 (R03777, EC 1.3.3.6, 1.3.8.7). Catalysed by acyl-CoA oxidase: E5206_12820; acyl-CoA dehydrogenase: E5206_12355.
18) trans-Oct-2-enoyl-CoA <=> (S)-3-Hydroxyoctanoyl-CoA. (S)-3-Hydroxyoctanoyl-CoA <=> trans-Oct-2-enoyl-CoA + H2O (R04746, EC 4.2.1.17). Catalysed by enoyl-CoA hydratase: E5206_01255.
19) (S)-3-Hydroxyoctanoyl-CoA <=> 3-Oxooctanoyl-CoA. Reaction R04745. No gene is listed for this step.
20) 3-Oxooctanoyl-CoA <=> Hexanoyl-CoA + Acetyl-CoA. Hexanoyl-CoA + Acetyl-CoA <=> CoA + 3-Oxooctanoyl-CoA (R04747, EC 2.3.1.16). Catalysed by acetyl-CoA acyltransferase: E5206_14420, E5206_14375, E5206_15205.
21) Hexanoyl-CoA <=> trans-Hex-2-enoyl-CoA. Hexanoyl-CoA + FAD <=> trans-Hex-2-enoyl-CoA + FADH2 (R04751, EC 1.3.3.6, 1.3.8.7). Catalysed by acyl-CoA oxidase: E5206_12820; acyl-CoA dehydrogenase: E5206_12355.
22) trans-Hex-2-enoyl-CoA <=> (S)-Hydroxyhexanoyl-CoA. (S)-Hydroxyhexanoyl-CoA <=> trans-Hex-2-enoyl-CoA + H2O (R04749, EC 4.2.1.17). Catalysed by enoyl-CoA hydratase: E5206_01255.
23) (S)-Hydroxyhexanoyl-CoA <=> 3-Oxohexanoyl-CoA. Reaction R04748. No gene is listed for this step.
